1-Acyl-sn-glycero-3-phosphoglycerol (N-C18:0) metabolism (SMP0698015)

Organism: Klebsiella aerogenes
Category: Metabolite Pathway / Metabolic
Propagated by homology from SMP0653507

Description:
The metabolism of 1-Acyl-sn-glycero-3-phosphoethanolamine compounds represents a tightly coordinated sequence of biosynthetic and degradative processes that connect lipid metabolism with central carbon pathways such as glycolysis. The pathway typically begins with the formation of glycerol 3-phosphate, generated through the NADPH-dependent reduction of dihydroxyacetone phosphate (DHAP) by glycerol-3-phosphate dehydrogenase, linking the lipid pathway to glycolytic intermediates. This glycerol 3-phosphate then serves as a foundational scaffold for phospholipid biosynthesis. In the first acylation step, glycerol-3-phosphate acyltransferase transfers an acyl group from a corresponding acyl-CoA (such as lauroyl-, myristoyl-, or palmitoyl-CoA) to the sn-1 position, producing a lysophosphatidic acid (LysoPA) species. A second acyl chain, typically unsaturated, is added at the sn-2 position by 1-acylglycerol-3-phosphate O-acyltransferase, forming a fully acylated phosphatidic acid (PA). This PA is then activated by CDP-diglyceride synthetase using cytidine triphosphate (CTP) to yield CDP-diacylglycerol (CDP-DG), a key intermediate in the biosynthesis of phospholipids. Through the action of phosphatidylserine synthase, L-serine is incorporated to form phosphatidylserine (PS), which is subsequently decarboxylated by phosphatidylserine decarboxylase to produce phosphatidylethanolamine (PE). This PE can then undergo N-acylation of its ethanolamine headgroup, catalyzed by phospholipase A1, which transfers an additional acyl group (often saturated) from an acyl-CoA to form 1-Acyl-sn-glycero-3-phosphoethanolamine (N-acyl-PE). At this point, the N-acyl-PE molecule may function as a membrane-associated signaling or structural lipid. However, it can also be routed back into central metabolism. Glycerophosphoryl diester phosphodiesterase hydrolyzes the compound to yield 1-acyl-sn-glycerol 3-phosphate, ethanolamine, and a proton. The liberated ethanolamine is further catabolized by ethanolamine ammonia-lyase, which converts it into acetaldehyde and ammonia. Acetaldehyde is then oxidized by acetaldehyde dehydrogenase in the presence of NAD⁺ and Coenzyme A to form acetyl-CoA, a core metabolic intermediate that feeds directly into the TCA cycle or glycolysis via the acetyl-CoA.